Bile acid metabolism in Escherichia coli STEC C165 02
Subsystem of AGORA2 Escherichia coli STEC C165 02, a genome-scale metabolic model of Escherichia coli STEC C165 02, version 2.01. It holds 3 reactions.

1. 7-alpha-hydroxysteroid dehydrogenase (7AHSDH)
   Cholate + NAD+ <=> 3alpha,12alpha-Dihydroxy-7-oxo-5beta-cholanate + H+ + NADH  (cytosol)

2. 7-alpha hydroxysteroid dehydrogenase, NAD+ dependent, cholate specific, periplasmatic (7AHSDHepp)
   Cholate [periplasm] + NAD+ [cytosol] <=> 3alpha,12alpha-Dihydroxy-7-oxo-5beta-cholanate [periplasm] + H+ [cytosol] + NADH [cytosol]

3. 7-alpha hydroxysteroid dehydrogenase, NAD+ dependent, chenodeoxycholate specific, periplasmatic (CDCA7aHSDHepp)
   chenodeoxycholate [periplasm] + NAD+ [cytosol] <=> 7-Dehydrochenodeoxycholate [periplasm] + H+ [cytosol] + NADH [cytosol]